One subsystem of PlantCoreMetabolism v1.3.0 (lisa-schoenherr/BHAC_C3_C4_model), a genome-scale metabolic model of an organism or community that the file does not name: 4 reactions.

1. SAICARSYN-RXN:Phosphoribosylaminoimidazole-succinocarboxamide synthetase, EC 6.3.2.6
   L-ASPARTATE + PHOSPHORIBOSYL-CARBOXY-AMINOIMIDAZOLE + ATP => 1.02 H+ + Pi + P-RIBOSYL-4-SUCCCARB-AMINOIMIDAZOLE + ADP  (plastid)

2. AICARSYN-RXN:Adenylosuccinate lyase, EC 4.3.2.2
   P-RIBOSYL-4-SUCCCARB-AMINOIMIDAZOLE => Fumarate + AICAR  (plastid)

3. AICARTRANSFORM-RXN:Phosphoribosylaminoimidazolecarboxamide formyltransferase, EC 2.1.2.3
   AICAR + 10-FORMYL-THF => Tetrahydrofolate + PHOSPHORIBOSYL-FORMAMIDO-CARBOXAMIDE  (plastid)

4. IMPCYCLOHYDROLASE-RXN:NIL, EC 3.5.4.10
   PHOSPHORIBOSYL-FORMAMIDO-CARBOXAMIDE => H2O + IMP  (plastid)

Subsystem: inosine-5'-phosphatebiosynthesisI